One subsystem of AGORA2 Enterococcus faecalis MMH594, a genome-scale metabolic model of Enterococcus faecalis MMH594, version 2.01: 5 reactions and 5 genes.

- Water + O-Phospho-4-hydroxy-L-threonine -> 4-Hydroxy-L-threonine + hydrogenphosphate in the cytosol. 4-Hydroxy-L-threonine synthase (EC 4.2.3.1), encoded by WP_002356733.1 or EFMMH594_RS04300.
- 4-Hydroxy-L-threonine + proton <-> 3-Aminopropane-1,2-diol + Carbon dioxide in the cytosol. 4-Hydroxy-L-threonine decarboxylase, encoded by WP_002355939.1.
- ATP + Pyridoxamine -> ADP + proton + Pyridoxamine 5-phosphate in the cytosol. Pyridoxamine Kinase (EC 2.7.1.35), encoded by EFMMH594_RS04305 or WP_002387081.1.
- ATP + Pyridoxal -> ADP + proton + Pyridoxal 5-phosphate in the cytosol. Pyridoxal Kinase (EC 2.7.1.35), encoded by WP_002387081.1 or EFMMH594_RS04305.
- ATP + Pyridoxine -> ADP + proton + Pyridoxine 5-phosphate in the cytosol. Pyridoxine Kinase (EC 2.7.1.35), encoded by EFMMH594_RS04305 or WP_002387081.1.

Genes: WP_002356733.1, EFMMH594_RS04300, WP_002355939.1, EFMMH594_RS04305, WP_002387081.1

Subsystem: Vitamin B6 metabolism